Pathway: Nucleotide excision repair - Helicobacter pylori v225d
KEGG pathway hpv03420
Organism: Helicobacter pylori v225d (Prokaryotes > Bacteria > Campylobacterota > Helicobacter)
The steps and any description are KEGG's general ones. This genome's genes are matched to them by orthology.
Only part of this genome's gene assignments is listed here.
Class: Genetic Information Processing > Replication and repair

Nucleotide excision repair (NER) is a mechanism to recognize and repair bulky DNA damage caused by compounds, environmental carcinogens, and exposure to UV-light. In humans hereditary defects in the NER pathway are linked to at least three diseases: xeroderma pigmentosum (XP), Cockayne syndrome (CS), and trichothiodystrophy (TTD). The repair of damaged DNA involves at least 30 polypeptides within two different sub-pathways of NER known as transcription-coupled repair (TCR-NER) and global genome repair (GGR-NER). TCR refers to the expedited repair of lesions located in the actively transcribed strand of genes by RNA polymerase II (RNAP II). In GGR-NER the first step of damage recognition involves XPC-hHR23B complex together with XPE complex (in prokaryotes, uvrAB complex). The following steps of GGR-NER and TCR-NER are similar.

## Genes
- ligA (HPV225_0622): DNA ligase, NAD-dependent [K01972; EC 6.5.1.2]
- HPV225_0931: ATP-dependent DNA helicase pcrA [K03657; EC 5.6.2.4]
- HPV225_1537: DNA helicase II [K03657; EC 5.6.2.4]
- uvrA (HPV225_0715): excinuclease ABC subunit A [K03701]
- uvrB (HPV225_1133): excinuclease ABC subunit B [K03702]
- uvrC (HPV225_0840): excinuclease ABC subunit C [K03703]
- mfd (HPV225_1595): transcription-repair coupling factor [K03723; EC 5.6.2.4]
